AGORA 1.03 Escherichia coli O157:H7 str. Sakai: Butanoate metabolism
Organism: Escherichia coli O157:H7 str. Sakai
9 reactions and 7 genes.

- (S)-3-hydroxybutanoyl-CoA(4-) <=> (R)-3-hydroxybutanoyl-CoA(4-) in the cytosol. (S)-3-Hydroxybutanoyl-coa[c] 3-epimerase, encoded by 386585.9.peg.3366 or 386585.9.peg.4983.
- Acetoacetyl-CoA + acetate <=> acetoacetate + Acetyl-CoA in the cytosol. Acetyl-CoA:acetoacetyl-CoA transferase, reversible, encoded by 386585.9.peg.2514.
- acetate + Butanoyl-CoA <=> Acetyl-CoA + butyrate in the cytosol. Acetyl-CoA:butyrate-CoA transferase, reversible, encoded by 386585.9.peg.2514.
- proton + trans-Hex-2-enoyl-CoA + Nicotinamide adenine dinucleotide - reduced <=> Hexanoyl-CoA (n-C6:0CoA) + Nicotinamide adenine dinucleotide in the cytosol. acyl-CoA dehydrogenase (hexanoyl-CoA) (EC 1.3.1.44), encoded by 386585.9.peg.348.
- Flavin adenine dinucleotide oxidized + glutaryl-CoA(5-) + proton => crotonoyl-CoA(4-) + carbon dioxide + Flavin adenine dinucleotide reduced in the cytosol. glutaryl-CoA dehydrogenase, no gene assigned.
- crotonoyl-CoA(4-) + proton + Nicotinamide adenine dinucleotide - reduced <=> Butanoyl-CoA + Nicotinamide adenine dinucleotide in the cytosol. acyl-CoA dehydrogenase (butanoyl-CoA) (EC 1.3.1.44, 1.3.1.9, 1.3.99.2), encoded by 386585.9.peg.348.
- D-Malate + Nicotinamide adenine dinucleotide => carbon dioxide + Nicotinamide adenine dinucleotide - reduced + pyruvate in the cytosol. malate decarboxylating oxidoreductase (decarboxylating) (EC 1.1.1.83), encoded by 386585.9.peg.2629.
- Water + Nicotinamide adenine dinucleotide + Succinic semialdehyde <=> 2 proton + Nicotinamide adenine dinucleotide - reduced + Succinate in the cytosol. succinate-semialdehyde dehydrogenase (NAD), reversible, encoded by 386585.9.peg.2238.
- Water + Nicotinamide adenine dinucleotide phosphate + Succinic semialdehyde <=> 2 proton + Nicotinamide adenine dinucleotide phosphate - reduced + Succinate in the cytosol. succinate-semialdehyde dehydrogenase (NADP), reversible, encoded by 386585.9.peg.2238 or 386585.9.peg.3676.